Transport in an organism or community that the file does not name
Subsystem of B_longum_subsp_longum (behzadk/ParaGEM), a genome-scale metabolic model of an organism or community that the file does not name. It holds 80 reactions and 55 genes.
The model file names no subsystems; reactions are grouped by the subsystem or pathway that their identifiers have in BiGG, VMH, KEGG or MetaCyc, so a group may be only a fragment of its pathway.

reaction | equation | compartment | EC | gene rule | PMID
2PGLYCt6: 2 Phosphoglycolate transport inout via proton symport | H+ [extracellular space] + 2-Phosphoglycolate [extracellular space] ⇌ 2-Phosphoglycolate [cytosol] + H+ [cytosol] | several | - | - | -
4HTHRtex: 4-hydroxy-L-threonine transport | 4-Hydroxy-L-threonine [extracellular space] ⇌ 4-Hydroxy-L-threonine [periplasm] | several | - | - | -
ABTt_1: L arabinitol transport via passive diffusion | L Arabinitol [extracellular space] ⇌ L Arabinitol [cytosol] | several | - | - | -
ABZtex: 4 aminobenzoate extracellular to cytosol | 4-Aminobenzoate [extracellular space] ⇌ 4-Aminobenzoate [cytosol] | several | - | - | -
AGMPTRCtpp: Agmatine/putrescine antiporter (periplasm) | Putrescine [cytosol] + Agmatine [periplasm] ⇌ Agmatine [cytosol] + Putrescine [periplasm] | several | - | DSM20219_00975 | -
ALAabc: L-alanine transport via ABC system | ATP [cytosol] + H2O [cytosol] + L-Alanine [extracellular space] → ADP [cytosol] + L-Alanine [cytosol] + H+ [cytosol] + Phosphate [cytosol] | several | - | DSM20219_00425 and DSM20219_00426 and DSM20219_00427 and DSM20219_00428 and DSM20219_00429 | -
ARBabc: L-arabinose transport via ABC system | ATP [cytosol] + H2O [cytosol] + L-Arabinose [extracellular space] → ADP [cytosol] + L-Arabinose [cytosol] + H+ [cytosol] + Phosphate [cytosol] | several | 3.6.3.17 | DSM20219_00512 and DSM20219_00881 and DSM20219_01264 | -
ARBt2r: L-arabinose transport via proton symport | L-Arabinose [extracellular space] + H+ [extracellular space] ⇌ L-Arabinose [cytosol] + H+ [cytosol] | several | - | DSM20219_01114 | -
CA2abc1: Calcium efflux  via ABC system | ATP [cytosol] + Calcium [cytosol] + H2O [cytosol] → ADP [cytosol] + H+ [cytosol] + Phosphate [cytosol] + Calcium [extracellular space] | several | 3.6.3, 3.6.3.8 | DSM20219_01901 | -
CD2abc1: Cadmium transport out via ABC system | ATP [cytosol] + Cadmium [cytosol] + H2O [cytosol] → ADP [cytosol] + H+ [cytosol] + Phosphate [cytosol] + Cadmium [extracellular space] | several | 3.6.3.46 | DSM20219_00591 | -
CD2t4: Cadminum transport out via antiport | Cadmium [cytosol] + H+ [extracellular space] + Potassium [extracellular space] → H+ [cytosol] + Potassium [cytosol] + Cadmium [extracellular space] | several | - | DSM20219_01987 | -
CEL6abc: Oligo-cellulose (6) transport via ABC system | ATP [cytosol] + H2O [cytosol] + Cellulose (n=6 repeating units) [extracellular space] → ADP [cytosol] + H+ [cytosol] + Phosphate [cytosol] + Cellulose (n=6 repeating units) [cytosol] | several | - | - | -
COabc: Cobalt transport via ABC system | ATP [cytosol] + H2O [cytosol] + Co2+ [extracellular space] → ADP [cytosol] + Co2+ [cytosol] + H+ [cytosol] + Phosphate [cytosol] | several | - | DSM20219_01703 and DSM20219_01704 | -
CYTDt2: Cytidine transport in via proton symport | Cytidine [extracellular space] + H+ [extracellular space] → Cytidine [cytosol] + H+ [cytosol] | several | - | - | -
DALAt2r: D-alanine transport via proton symport | D-Alanine [extracellular space] + H+ [extracellular space] ⇌ D-Alanine [cytosol] + H+ [cytosol] | several | - | DSM20219_00971 | -
DEXTRINt2: Dextrin transport in via proton symport | H+ [extracellular space] + Dextrin [extracellular space] → H+ [cytosol] + Dextrin [cytosol] | several | - | - | -
DSERt2: D-serine transport via proton symport | H+ [extracellular space] + D-Serine [extracellular space] ⇌ H+ [cytosol] + D-Serine [cytosol] | several | - | DSM20219_00971 | -
FE2abc: Iron (II) transport via ABC system | ATP [cytosol] + H2O [cytosol] + Fe2+ [extracellular space] → ADP [cytosol] + Fe2+ [cytosol] + H+ [cytosol] + Phosphate [cytosol] | several | - | DSM20219_00177 or (DSM20219_00777 and DSM20219_00964) | -
FE3abc: Iron (III) transport via ABC system | ATP [cytosol] + H2O [cytosol] + Fe3+ [extracellular space] → ADP [cytosol] + Fe3+ [cytosol] + H+ [cytosol] + Phosphate [cytosol] | several | 3.6.3.30 | DSM20219_00777 and DSM20219_00964 | -
GALt2: D galactose transport in via proton symport | D-Galactose [extracellular space] + H+ [extracellular space] → D-Galactose [cytosol] + H+ [cytosol] | several | - | DSM20219_00022 or DSM20219_00446 or DSM20219_01114 | -
GLCNt2r: D-gluconate transport via proton symport, reversible | D-Gluconate [extracellular space] + H+ [extracellular space] ⇌ D-Gluconate [cytosol] + H+ [cytosol] | several | - | - | -
GLCURt2r: D-glucuronate transport via proton symport, reversible | D-Glucuronate [extracellular space] + H+ [extracellular space] ⇌ D-Glucuronate [cytosol] + H+ [cytosol] | several | - | - | -
GLNabc: L-glutamine transport via ABC system | ATP [cytosol] + H2O [cytosol] + L-Glutamine [extracellular space] → ADP [cytosol] + L-Glutamine [cytosol] + H+ [cytosol] + Phosphate [cytosol] | several | 3.6.3.21 | DSM20219_00249 and DSM20219_00250 and DSM20219_00251 and DSM20219_00252 | -
GLUabc: L-glutamate transport via ABC system | ATP [cytosol] + H2O [cytosol] + L-Glutamate [extracellular space] → ADP [cytosol] + L-Glutamate [cytosol] + H+ [cytosol] + Phosphate [cytosol] | several | 3.6.3.21 | DSM20219_00870 and DSM20219_01766 | -
GLUCAN2abc: Glucan transport via ATP transporter | ATP [cytosol] + H2O [cytosol] + Beta-1,3/1,4-glucan (Barley, n=6, Glc beta1->3,4 Glc) [extracellular space] → ADP [cytosol] + H+ [cytosol] + Phosphate [cytosol] + Beta-1,3/1,4-glucan (Barley, n=6, Glc beta1->3,4 Glc) [cytosol] | several | - | - | -
GLUCANabc: Glucan transport via ATP transporter | ATP [cytosol] + H2O [cytosol] + Beta-1,3/1,4-glucan (Barley, n=4, Glc beta1->3,4 Glc) [extracellular space] → ADP [cytosol] + H+ [cytosol] + Phosphate [cytosol] + Beta-1,3/1,4-glucan (Barley, n=4, Glc beta1->3,4 Glc) [cytosol] | several | - | - | -
GLYBt2r: Glycine betaine transport via proton symport, reversible | Glycine betaine [extracellular space] + H+ [extracellular space] ⇌ Glycine betaine [cytosol] + H+ [cytosol] | several | - | - | -
GLYCOGENt: Glycogen transport in | Glycogen [extracellular space] → Glycogen [cytosol] | several | - | - | -
HDCAt2pp: Hexadecanoate transport via proton symport | H+ [periplasm] + Hexadecanoate (n-C16:0) [periplasm] → H+ [cytosol] + Hexadecanoate (n-C16:0) [cytosol] | several | - | - | -
HISt2r: L histidine reversible transport via proton symport | H+ [extracellular space] + L-Histidine [extracellular space] ⇌ H+ [cytosol] + L-Histidine [cytosol] | several | - | DSM20219_00975 or DSM20219_01405 | -
HPACt2r: Ydroxyphenylacetate transport in via proton symporter | H+ [extracellular space] + 4-Hydroxyphenylacetate [extracellular space] ⇌ H+ [cytosol] + 4-Hydroxyphenylacetate [cytosol] | several | - | - | -
ILEabc: L-isoleucine transport via ABC system | ATP [cytosol] + H2O [cytosol] + L-Isoleucine [extracellular space] → ADP [cytosol] + H+ [cytosol] + L-Isoleucine [cytosol] + Phosphate [cytosol] | several | - | DSM20219_00425 and DSM20219_00426 and DSM20219_00427 and DSM20219_00428 and DSM20219_00429 | -
ILEt2r: L isoleucine reversible transport via proton symport | H+ [extracellular space] + L-Isoleucine [extracellular space] ⇌ H+ [cytosol] + L-Isoleucine [cytosol] | several | - | DSM20219_01047 or (DSM20219_00480 and DSM20219_00481) | -
INSTt2: Inositol transport in via proton symport | H+ [extracellular space] + Myo-Inositol [extracellular space] ⇌ H+ [cytosol] + Myo-Inositol [cytosol] | several | - | - | -
Kt1: Potassium transport via uniport (facilitated diffusion) | Potassium [extracellular space] → Potassium [cytosol] | several | - | DSM20219_01920 | -
LEUabc: L-leucine transport via ABC system | ATP [cytosol] + H2O [cytosol] + L-Leucine [extracellular space] → ADP [cytosol] + H+ [cytosol] + L-Leucine [cytosol] + Phosphate [cytosol] | several | - | DSM20219_00425 and DSM20219_00426 and DSM20219_00427 and DSM20219_00428 and DSM20219_00429 | -
LEUt2r: L leucine reversible transport via proton symport | H+ [extracellular space] + L-Leucine [extracellular space] ⇌ H+ [cytosol] + L-Leucine [cytosol] | several | - | DSM20219_01047 or (DSM20219_00480 and DSM20219_00481) | -
LMN2abc: Laminoribiose transport via ABC-transporter | ATP [cytosol] + H2O [cytosol] + Laminaribiose [extracellular space] → ADP [cytosol] + H+ [cytosol] + Phosphate [cytosol] + Laminaribiose [cytosol] | several | - | - | -
MALt10: Malate HNa lactate antiporter | L-Lactate [cytosol] + Sodium [cytosol] + 2 H+ [extracellular space] + L-Malate [extracellular space] → 2 H+ [cytosol] + L-Malate [cytosol] + L-Lactate [extracellular space] + Sodium [extracellular space] | several | - | DSM20219_01757 | -
MALTabc: Maltose transport via ABC system | ATP [cytosol] + H2O [cytosol] + Maltose [extracellular space] → ADP [cytosol] + H+ [cytosol] + Maltose [cytosol] + Phosphate [cytosol] | several | 3.6.3.19 | - | -
MALTHXabc: Maltohexaose transport via ABC system | ATP [cytosol] + H2O [cytosol] + Maltohexaose [extracellular space] → ADP [cytosol] + H+ [cytosol] + Maltohexaose [cytosol] + Phosphate [cytosol] | several | - | - | -
MAN6Pt6: MAN6P transport inout via proton symport | H+ [extracellular space] + D-Mannose 6-phosphate [extracellular space] ⇌ H+ [cytosol] + D-Mannose 6-phosphate [cytosol] | several | - | - | -
METabc: L-methionine transport via ABC system | ATP [cytosol] + H2O [cytosol] + L-Methionine [extracellular space] → ADP [cytosol] + H+ [cytosol] + L-Methionine [cytosol] + Phosphate [cytosol] | several | - | DSM20219_01586 and DSM20219_01587 and DSM20219_01588 | -
MG2abc: Magnesium transport via ABC system | ATP [cytosol] + H2O [cytosol] + Magnesium [extracellular space] → ADP [cytosol] + H+ [cytosol] + Magnesium [cytosol] + Phosphate [cytosol] | several | 3.6.3.2 | DSM20219_01104 | -
MNt2: Manganese transport in via proton symport | H+ [extracellular space] + Mn2+ [extracellular space] → H+ [cytosol] + Mn2+ [cytosol] | several | - | DSM20219_01000 | -
NAt3_2: Sodium proton antiporter (H:NA is 2) | Sodium [cytosol] + 2 H+ [extracellular space] → 2 H+ [cytosol] + Sodium [extracellular space] | several | - | DSM20219_01571 | -
NO3t2: Nitrate transport in via proton symport | H+ [extracellular space] + Nitrate [extracellular space] → H+ [cytosol] + Nitrate [cytosol] | several | - | - | -
OAO5t3pp: O-antigen unit (O5) translocase | H+ [periplasm] + Undecaprenyl diphosphate galactose-rhamnose-mannose-abequose-acetyl [cytosol] → H+ [cytosol] + Undecaprenyl diphosphate galactose-rhamnose-mannose-abequose-acetyl [periplasm] | several | - | - | -
OAO5t3ex: O-antigen unit (O5) translocase | Undecaprenyl diphosphate galactose-rhamnose-mannose-abequose-acetyl [periplasm] → Undecaprenyl diphosphate galactose-rhamnose-mannose-abequose-acetyl [extracellular space] | several | - | - | -
PEPt6: Phosphoenolpyruvate transport in via proton symport | H+ [extracellular space] + Phosphoenolpyruvate [extracellular space] ⇌ H+ [cytosol] + Phosphoenolpyruvate [cytosol] | several | - | - | -
GAMpts: D-glucosamine transport via PEP:Pyr PTS | Phosphoenolpyruvate [cytosol] + D-Glucosamine [extracellular space] → D-Glucosamine 6-phosphate [cytosol] + Pyruvate [cytosol] | several | - | - | -
SUCpts: Sucrose transport via PEP:Pyr PTS | Phosphoenolpyruvate [cytosol] + Sucrose [extracellular space] → Pyruvate [cytosol] + Sucrose 6-phosphate [cytosol] | several | - | - | -
TREpts: Trehalose transport via PEP:Pyr PTS | Phosphoenolpyruvate [cytosol] + Trehalose [extracellular space] → Pyruvate [cytosol] + Alpha,alpha'-Trehalose 6-phosphate [cytosol] | several | 2.7.1.69 | - | -
PHEt2r: L phenylalanine reversible transport via proton symport | H+ [extracellular space] + L-Phenylalanine [extracellular space] ⇌ H+ [cytosol] + L-Phenylalanine [cytosol] | several | - | DSM20219_00975 | -
PIabc: Phosphate transport via ABC system | ATP [cytosol] + H2O [cytosol] + Phosphate [extracellular space] → ADP [cytosol] + H+ [cytosol] + 2 Phosphate [cytosol] | several | 3.6.3.27 | DSM20219_01168 | -
RAFFINt2: Raffinose transport in via proton symport | H+ [extracellular space] + Raffinose [extracellular space] → H+ [cytosol] + Raffinose [cytosol] | several | - | - | -
RIBabc: D-ribose transport via ABC system | ATP [cytosol] + H2O [cytosol] + D-Ribose [extracellular space] → ADP [cytosol] + H+ [cytosol] + Phosphate [cytosol] + D-Ribose [cytosol] | several | 3.6.3.17 | DSM20219_00294 and DSM20219_00295 and DSM20219_00296 and DSM20219_00297 | -
RIBFLVt2: Riboflavin transport in via proton symport | H+ [extracellular space] + Riboflavin [extracellular space] → H+ [cytosol] + Riboflavin [cytosol] | several | - | - | -
SERt2r: L serine reversible transport via proton symport | H+ [extracellular space] + L-Serine [extracellular space] ⇌ H+ [cytosol] + L-Serine [cytosol] | several | - | DSM20219_00971 | -
SKMt2 | H+ [extracellular space] + Shikimate [extracellular space] ⇌ H+ [cytosol] + Shikimate [cytosol] | several | - | DSM20219_00616 | -
SUCCt2b: Succinate efflux via proton symport | H+ [cytosol] + Succinate [cytosol] → H+ [extracellular space] + Succinate [extracellular space] | several | - | DSM20219_00372 | -
THRt2r: L threonine reversible transport via proton symport | H+ [extracellular space] + L-Threonine [extracellular space] ⇌ H+ [cytosol] + L-Threonine [cytosol] | several | - | DSM20219_00549 | -
TRPt2r: L tryptophan reversible transport via proton symport | H+ [extracellular space] + L-Tryptophan [extracellular space] ⇌ H+ [cytosol] + L-Tryptophan [cytosol] | several | - | DSM20219_00975 | -
TTDCAt2: Tetradecanoate transport via proton symport | H+ [extracellular space] + Tetradecanoate (n-C14:0) [extracellular space] → H+ [cytosol] + Tetradecanoate (n-C14:0) [cytosol] | several | - | - | -
TYRt2r: L tyrosine reversible transport via proton symport | H+ [extracellular space] + L-Tyrosine [extracellular space] ⇌ H+ [cytosol] + L-Tyrosine [cytosol] | several | - | DSM20219_00975 | -
URAt2: Uracil transport in via proton symport | H+ [extracellular space] + Uracil [extracellular space] → H+ [cytosol] + Uracil [cytosol] | several | - | DSM20219_01542 | -
URATEt_1: Urate permease | H+ [extracellular space] + Urate [extracellular space] ⇌ H+ [cytosol] + Urate [cytosol] | several | - | DSM20219_00634 | -
VALabc: L-valine transport via ABC system | ATP [cytosol] + H2O [cytosol] + L-Valine [extracellular space] → ADP [cytosol] + H+ [cytosol] + Phosphate [cytosol] + L-Valine [cytosol] | several | - | DSM20219_00425 and DSM20219_00426 and DSM20219_00427 and DSM20219_00428 and DSM20219_00429 | -
VALt2r: L valine reversible transport via proton symport | H+ [extracellular space] + L-Valine [extracellular space] ⇌ H+ [cytosol] + L-Valine [cytosol] | several | - | DSM20219_01047 or (DSM20219_00480 and DSM20219_00481) | -
XANt2: Xanthine transport in via proton symport | H+ [extracellular space] + Xanthine [extracellular space] → H+ [cytosol] + Xanthine [cytosol] | several | - | DSM20219_00634 or DSM20219_01521 | -
XYL3abc: Xylotriose ABC transport | ATP [cytosol] + H2O [cytosol] + Xylotriose [extracellular space] → ADP [cytosol] + H+ [cytosol] + Phosphate [cytosol] + Xylotriose [cytosol] | several | - | - | -
XYLabc: D-xylose transport via ABC system | ATP [cytosol] + H2O [cytosol] + D-Xylose [extracellular space] → ADP [cytosol] + H+ [cytosol] + Phosphate [cytosol] + D-Xylose [cytosol] | several | - | DSM20219_00449 and DSM20219_00450 and DSM20219_00451 | -
XYLANabc: Oligo-xylan ABC transport | ATP [cytosol] + H2O [cytosol] + Xylan (4 backbone units, 1 glcur side chain) [extracellular space] → ADP [cytosol] + H+ [cytosol] + Phosphate [cytosol] + Xylan (4 backbone units, 1 glcur side chain) [cytosol] | several | - | - | -
XYLBabc: Xylobiose ABC transport | ATP [cytosol] + H2O [cytosol] + Xylobiose [extracellular space] → ADP [cytosol] + H+ [cytosol] + Phosphate [cytosol] + Xylobiose [cytosol] | several | - | - | -
XYLt2: D-xylose transport in via proton symport | H+ [extracellular space] + D-Xylose [extracellular space] → H+ [cytosol] + D-Xylose [cytosol] | several | - | DSM20219_00521 or DSM20219_01114 | -
SO4t2: Sulfate transport in via proton symport | H+ [extracellular space] + Sulfate [extracellular space] → H+ [cytosol] + Sulfate [cytosol] | several | - | - | -
Cuabc: Copper transport via ABC system | ATP [cytosol] + H2O [cytosol] + Cu2+ [extracellular space] → ADP [cytosol] + Cu2+ [cytosol] + H+ [cytosol] + Phosphate [cytosol] | several | 3.6.3.4 | DSM20219_00591 | -
Cut1: Copper export via ATPase | ATP [cytosol] + Cu2+ [cytosol] + H2O [cytosol] → ADP [cytosol] + H+ [cytosol] + Phosphate [cytosol] + Cu2+ [extracellular space] | several | 3.6.3.4 | DSM20219_00591 or DSM20219_01248 | -
ZN2t4: Zinc transport out via antiport | Zinc [cytosol] + H+ [extracellular space] + Potassium [extracellular space] → H+ [cytosol] + Potassium [cytosol] + Zinc [extracellular space] | several | - | DSM20219_01987 | -
ZNabc: Zinc transport via ABC system | ATP [cytosol] + H2O [cytosol] + Zinc [extracellular space] → ADP [cytosol] + H+ [cytosol] + Phosphate [cytosol] + Zinc [cytosol] | several | 3.6.3.5 | - | -

Genes: DSM20219_00975, DSM20219_00425, DSM20219_00426, DSM20219_00427, DSM20219_00428, DSM20219_00429, DSM20219_00512, DSM20219_00881, DSM20219_01264, DSM20219_01114, DSM20219_01901, DSM20219_00591, DSM20219_01987, DSM20219_01703, DSM20219_01704, DSM20219_01248, DSM20219_00971, DSM20219_00177, DSM20219_00777, DSM20219_00964, DSM20219_00022, DSM20219_00446, DSM20219_00249, DSM20219_00250, DSM20219_00251, DSM20219_00252, DSM20219_00870, DSM20219_01766, DSM20219_01405, DSM20219_01047, DSM20219_00480, DSM20219_00481, DSM20219_01920, DSM20219_01757, DSM20219_01586, DSM20219_01587, DSM20219_01588, DSM20219_01104, DSM20219_01000, DSM20219_01571, DSM20219_01168, DSM20219_00294, DSM20219_00295, DSM20219_00296, DSM20219_00297, DSM20219_00616, DSM20219_00372, DSM20219_00549, DSM20219_01542, DSM20219_00634, DSM20219_01521, DSM20219_00449, DSM20219_00450, DSM20219_00451, DSM20219_00521